Streptococcus pyogenes MGAS6180 SEED model (ModelSEED/ProjectNotebooks): Glycolysis and Gluconeogenesis
Organism: Streptococcus pyogenes MGAS6180
5 reactions and 5 genes.

reaction | equation | compartment | EC | gene rule | PMID
D-Glyceraldehyde-3-phosphate:NAD+ oxidoreductase(phosphorylating) | NAD + Phosphate + Glyceraldehyde3-phosphate ⇌ NADH + 1,3-Bisphospho-D-glycerate | cytosol | 1.2.1.12 | peg.320 | -
ATP:3-phospho-D-glycerate 1-phosphotransferase | ATP + H+ + 3-Phosphoglycerate ⇌ ADP + 1,3-Bisphospho-D-glycerate | cytosol | 2.7.2.3 | peg.103 | -
2-Phospho-D-glycerate 2,3-phosphomutase | 2-Phospho-D-glycerate ⇌ 3-Phosphoglycerate | cytosol | 5.4.2.1 | peg.1539 | -
D-glyceraldehyde 3-phosphate:NADP+ oxidoreductase | H2O + NADP + Glyceraldehyde3-phosphate ⇌ NADPH + 2 H+ + 3-Phosphoglycerate | cytosol | 1.2.1.9 | peg.1496 | -
2-Phospho-D-glycerate hydro-lyase | 2-Phospho-D-glycerate ⇌ H2O + Phosphoenolpyruvate | cytosol | 4.2.1.11 | peg.920 | -